One subsystem of Gut microbiome atlas model msp_0065, a genome-scale metabolic model of [Ruminococcus] sp. CAG:17 / Blautia sp. 2789STDY5608880 (metagenomic species pangenome msp_0065): 9 reactions.
The model file names no subsystems; reactions are grouped by the subsystem or pathway that their identifiers have in BiGG, VMH, KEGG or MetaCyc, so a group may be only a fragment of its pathway.

- L-Aspartate + H+ → CO2 + beta-Alanine in the cytosol. L-Aspartate 1-carboxy-lyase (EC 4.1.1.11, 4.1.1.15), no gene assigned.
- 2-Oxoglutarate + beta-Alanine ⇌ L-Glutamate + 3-Oxopropanoate in the cytosol. 3-Aminopropanoate:2-oxoglutarate aminotransferase (EC 2.6.1.19, 2.6.1.55), no gene assigned.
- NAD + CoA + 3-Oxopropanoate → NADH + CO2 + Acetyl-CoA in the cytosol. 3-Oxopropanoate:NAD+ oxidoreductase (decarboxylating, (EC 1.2.1.18, 1.2.1.27), no gene assigned.
- NADP + CoA + 3-Oxopropanoate → NADPH + CO2 + Acetyl-CoA in the cytosol. 3-Oxopropanoate:NADP+ oxidoreductase (decarboxylating, (EC 1.2.1.18), no gene assigned.
- ATP + L-Lysine + beta-Alanine → PPi + AMP + beta-Alanyl-L-lysine in the cytosol. L-Lysine:beta-alanine ligase (AMP-forming) (EC 6.3.2.11), no gene assigned.
- ATP + L-Arginine + beta-Alanine → PPi + AMP + beta-Alanyl-L-arginine in the cytosol. L-Arginine:beta-alanine ligase (AMP-forming) (EC 6.3.2.11), no gene assigned.
- ATP + beta-Alanine + Pantoate → PPi + AMP + PAN in the cytosol. (R)-Pantoate:beta-alanine ligase (AMP-forming) (EC 6.3.2.1), no gene assigned.
- H2O + NAD + 3-Aminopropanal → NADH + 2 H+ + beta-Alanine in the cytosol. beta-Aminopropion aldehyde:NAD+ oxidoreductase (EC 1.2.1.3), no gene assigned.
- Acrylyl-CoA + FADH2 → FAD + Propionyl-CoA in the cytosol. Propanoyl-CoA:(acceptor) 2,3-oxidoreductase (EC 1.3.99.3), no gene assigned.

Subsystem: beta-Alanine metabolism